One subsystem of 195.3313 (emmamglass/PATHGENN), a genome-scale metabolic model of Campylobacter coli: 3 reactions and 1 gene.
The model file names no subsystems; reactions are grouped by the subsystem or pathway that their identifiers have in BiGG, VMH, KEGG or MetaCyc, so a group may be only a fragment of its pathway.
Identifiers like plf:PANA5342_3314 are KEGG genes, often of other species, which seem to stand in for this genome's matching genes.

- 2-Phenyl-1,3-propanediol monocarbamate + NAD ⇌ 3-Carbamoyl-2-phenylpropionaldehyde + NADH + H+ in the cytosol. 2-phenyl-1,3-propanediol monocarbamate:NAD+ oxidoreductase (EC 1.1.1.1), encoded by plf:PANA5342_3314.
- 4-Hydroxy-5-phenyltetrahydro-1,3-oxazin-2-one + NAD → 5-Phenyl-1,3-oxazinane-2,4-dione + NADH + H+ in the cytosol. 4-hydroxy-5-phenyltetrahydro-1,3-oxazin-2-one:NAD+ oxidoreductase (EC 1.1.1.1), encoded by plf:PANA5342_3314.
- Aldophosphamide + NADH + H+ ⇌ Alcophosphamide + NAD in the cytosol. alcophosphamide:NAD+ oxidoreductase (EC 1.1.1.1), encoded by plf:PANA5342_3314.

Subsystem: Drug metabolism - cytochrome P450